Styrene degradation in Burkholderia cepacia (strain J2315 / LMG 16656)
Subsystem of Path2Models BMID000000141094, a genome-scale metabolic model of Burkholderia cepacia (strain J2315 / LMG 16656). It holds 10 reactions and 32 genes.
The model assigns no subsystems; reactions are grouped by the KEGG pathway of their KEGG reaction, so a group may be only a fragment of its pathway. Arrows are two-way because the pipeline did not curate directions.

- 4-maleylacetoacetate <-> 4-fumarylacetoacetate(2-) in the intracellular. 4-Maleylacetoacetate cis-trans-isomerase (EC 5.2.1.2), encoded by BCAM1273 or MetaCyc_GJI4_819_MONOMER.
- H2O + 4-fumarylacetoacetate(2-) <-> H(+) + acetoacetate + fumarate(2-) in the intracellular. 4-fumarylacetoacetate fumarylhydrolase (EC 3.7.1.2), encoded by BCAL0686 or BCAL3183 or MetaCyc_GJI4_3699_MONOMER or MetaCyc_GJI4_5916_MONOMER or MetaCyc_GJI4_714_MONOMER.
- H(+) + 4-maleylacetoacetate <-> homogentisate + dioxygen in the intracellular. Homogentisate:oxygen 1,2-oxidoreductase (decyclizing) (EC 1.13.11.5), encoded by BCAL3184 or MetaCyc_GJI4_3264_MONOMER.
- H2O + phenylacetaldehyde + NAD(+) <-> 2 H(+) + NADH(2-) + phenylacetate in the intracellular. Phenylacetaldehyde:NAD+ oxidoreductase (EC 1.2.1.39, 1.2.1.5), encoded by BCAM1979 or MetaCyc_GJI4_5608_MONOMER or MetaCyc_GJI4_5929_MONOMER.
- H(+) + H2O + 2-phenylacetamide <-> H(+) + NH4(+) + phenylacetate in the intracellular. 2-phenylacetamide amidohydrolase (EC 3.5.1.4), encoded by BCAL0148 or BCAM0538 or BCAM0641 or BCAM1315 or BCAM1544 or BCAM1828.
- 2 H2O + phenylacetonitrile <-> NH4(+) + phenylacetate in the intracellular. phenylacetonitrile aminohydrolase (EC 3.5.5.1), encoded by BCAL3280 or BCAL3323.
- H2O + acrylamide <-> acrylate + NH4(+) in the intracellular. R05551 (EC 3.5.1.4, 3.5.1.49), encoded by BCAL0148 or BCAM0538 or BCAM0641 or BCAM1315 or BCAM1544 or BCAM1828 or MetaCyc_GJI4_3886_MONOMER or MetaCyc_GJI4_4159_MONOMER or MetaCyc_GJI4_4263_MONOMER or MetaCyc_GJI4_5169_MONOMER or MetaCyc_GJI4_5458_MONOMER or MetaCyc_GJI4_5892_MONOMER or MetaCyc_GJI4_155_MONOMER or MetaCyc_GJI4_3057_MONOMER or MetaCyc_GJI4_4940_MONOMER.
- acetate + acryloyl-CoA(4-) <-> acrylate + acetyl-CoA(4-) in the intracellular. R05509 (EC 2.8.3.12), encoded by BCAM1635 or BCAM1636.
- H(+) + 2 H2O + acrylonitrile <-> H(+) + acrylate + NH4(+) in the intracellular. Acrylonitrile aminohydrolase (EC 3.5.5.1, 3.5.5.5, 3.5.5.7), encoded by BCAL2585.
- H2O + acrylonitrile <-> acrylamide in the intracellular. acrylamide hydro-lyase (EC 4.2.1.66, 4.2.1.84), no gene assigned.

Genes: BCAM1273, MetaCyc_GJI4_819_MONOMER, BCAL3184, MetaCyc_GJI4_3264_MONOMER, BCAL0686, BCAL3183, MetaCyc_GJI4_3699_MONOMER, MetaCyc_GJI4_5916_MONOMER, MetaCyc_GJI4_714_MONOMER, BCAM1979, MetaCyc_GJI4_5608_MONOMER, MetaCyc_GJI4_5929_MONOMER, BCAL0148, BCAM0538, BCAM0641, BCAM1315, BCAM1544, BCAM1828, BCAL3280, BCAL3323, BCAM1635, BCAM1636, MetaCyc_GJI4_3886_MONOMER, MetaCyc_GJI4_4159_MONOMER, MetaCyc_GJI4_4263_MONOMER, MetaCyc_GJI4_5169_MONOMER, MetaCyc_GJI4_5458_MONOMER, MetaCyc_GJI4_5892_MONOMER, MetaCyc_GJI4_155_MONOMER, MetaCyc_GJI4_3057_MONOMER, MetaCyc_GJI4_4940_MONOMER, BCAL2585